AGORA2 Bacillus cereus AH820: ROS detoxification
Organism: Bacillus cereus AH820
3 reactions and 23 genes.

1. Superoxide Dismutase, EC 1.15.1.1
   2 proton + 2 superoxide → Hydrogen peroxide + O2  (cytosol)
   Genes: (BCAH820_RS21405 or BCAH820_RS27535) or BCAH820_RS07865 or BCAH820_RS24990
   KEGG R00275; MetaNetX MNXR104498

2. hydrogen peroxide reductase (thioredoxin), EC 1.11.1.7
   Hydrogen peroxide + Reduced thioredoxin → 2 Water + Oxidized thioredoxin  (cytosol)
   Genes: BCAH820_RS07425 or BCAH820_RS23060 or WP_000733163.1 or BCAH820_RS11785 or BCAH820_RS04195 or WP_000634871.1 or BCAH820_RS02215 or BCAH820_RS28940 or WP_000842723.1 or BCAH820_RS25385 or BCAH820_RS11015
   MetaNetX MNXR84323

3. Hydrogen-Peroxide:Hydrogen-Peroxide Oxidoreductase Ec:1.11.1.6
   2 Hydrogen peroxide → 2 Water + O2  (cytosol)
   Genes: (WP_000500339.1 or WP_001069158.1 or BCAH820_RS15125 or BCAH820_RS04730 or WP_000504444.1 or BCAH820_RS15815 or BCAH820_RS06200 or WP_000829761.1) or (WP_000500339.1 or WP_001069158.1 or BCAH820_RS04730 or BCAH820_RS15125 or BCAH820_RS15815 or WP_000504444.1 or WP_000829761.1 or BCAH820_RS06200)
   MetaNetX MNXR1045

Genes: BCAH820_RS21405, BCAH820_RS27535, BCAH820_RS07865, BCAH820_RS24990, BCAH820_RS07425, BCAH820_RS23060, WP_000733163.1, BCAH820_RS11785, BCAH820_RS04195, WP_000634871.1, BCAH820_RS02215, BCAH820_RS28940, WP_000842723.1, BCAH820_RS25385, BCAH820_RS11015, WP_000500339.1, WP_001069158.1, BCAH820_RS15125, BCAH820_RS04730, WP_000504444.1, BCAH820_RS15815, BCAH820_RS06200, WP_000829761.1